Novobiocin biosynthesis in Desulfovibrio vulgaris (strain Hildenborough / ATCC 29579 / NCIMB 8303)
Subsystem of Path2Models BMID000000141529, a genome-scale metabolic model of Desulfovibrio vulgaris (strain Hildenborough / ATCC 29579 / NCIMB 8303). It holds 2 reactions and 4 genes.
The model assigns no subsystems; reactions are grouped by the KEGG pathway of their KEGG reaction, so a group may be only a fragment of its pathway. Arrows are two-way because the pipeline did not curate directions.

reaction | equation | compartment | EC | gene rule | PMID
L-tyrosine:2-oxoglutarate aminotransferase | 2-oxoglutarate + L-tyrosine zwitterion <-> 3-(4-hydroxyphenyl)pyruvate + L-glutamate | intracellular | 2.6.1.1, 2.6.1.5, 2.6.1.57, 2.6.1.9 | DVU0841 or DVU3223 or DVU1029 | -
Prephenate:NAD+ oxidoreductase(decarboxylating) | prephenate + NAD(+) <-> NADH(2-) + CO(2) + 3-(4-hydroxyphenyl)pyruvate | intracellular | 1.3.1.12, 1.3.1.43, 1.3.1.52 | DVU0464 | -

Genes: DVU0841, DVU3223, DVU1029, DVU0464